Generated by homology with MetaCyc database (JunGeng/Microbiota-D3): pyruvate fermentation to butanoate
Organism: Roseburia inulinivorans DSM 16841
5 reactions and 6 genes.

reaction | equation | compartment | EC | gene rule | PMID
BUTYRYL-COA-DEHYDROGENASE-RXN: butyryl-CoA dehydrogenase;butanoyl-CoA dehydrogenase | butanoyl-CoA + ETF-Oxidized + H+ <-> crotonyl-CoA + ETF-Reduced | system | 1.3.8.1 | LK408_RS14800 [WP_007882085.1] or LK408_RS10460 [WP_007890253.1] | 13130521, 13319294, 13130522, 7601336
RXN-11667: crotonyl-CoA hydratase;(S)-3-hydroxybutanoyl-CoA hydratase;crotonase;(S)-3-hydroxybutanoyl-CoA hydro-lyase (crotonoyl-CoA-forming);3-hydroxybutyryl-CoA dehydratase | (S)-3-hydroxybutanoyl-CoA <-> crotonyl-CoA + H2O | system | 4.2.1.150 | LK408_RS02450 [WP_007882964.1] | -
PYRUFLAVREDUCT-RXN: pyruvate synthase;pyruvate:ferredoxin oxidoreductase;pyruvate ferredoxin oxidoreductase;pyruvate-ferredoxin oxidoreductase | coenzyme A + 2 Oxidized-ferredoxins + pyruvate <-> acetyl-CoA + CO2 + H+ + 2 Reduced-ferredoxins | system | 1.2.7.1 | nifJ [WP_009861018.1] | -
ACETYL-COA-ACETYLTRANSFER-RXN: acetyl-CoA C-acetyltransferase;acetoacetyl-CoA thiolase;acetyl-CoA acetyltransferase;acetoacetyl-CoA beta-ketothiolase | 2 acetyl-CoA <-> acetoacetyl-CoA + coenzyme A | system | 2.3.1.9 | LK408_RS10450 [WP_007890255.1] | -
RXN-11662: (S)-3-hydroxybutyryl-CoA dehydrogenase;hydroxybutyryl-coA dehydrogenase;(S)-3-hydroxybutanoyl-CoA dehydrogeanse | NAD+ + (S)-3-hydroxybutanoyl-CoA <-> acetoacetyl-CoA + NADH + H+ | system | 1.1.1.35 | LK408_RS10455 [WP_021924028.1] | -

Genes: LK408_RS10450, LK408_RS14800, LK408_RS10460, nifJ, LK408_RS02450, LK408_RS10455